# Cardiolipin Biosynthesis CL(13:0/13:0/14:0/i-17:0) (PW308723)

Organism: Mus musculus
Category: Metabolic
Propagated by homology from PW226763

## Reactions among these elements
1. Dihydroxyacetone phosphate + NADH => Glycerol 3-phosphate + NAD; catalysed by Glycerol-3-phosphate dehydrogenase [NAD(+)], cytoplasmic (Gpd1)

## Proteins
Glycerol-3-phosphate dehydrogenase [NAD(+)], cytoplasmic (Gpd1, P13707); Glycerol-3-phosphate dehydrogenase [NAD(+)], cytoplasmic (Gpd1, Q5DTS5); 1-Acyl-sn-glycerol-3-phosphate acyltransferase epsilon (Agpat5, Q9D1E8); 1-acyl-sn-glycerol-3-phosphate acyltransferase epsilon (Agpat5, Q8CGN6); Phosphatidate cytidylyltransferase 2 (Cds2, Q99L43); Phosphatidate cytidylyltransferase 2 (Cds2, Q6NSU1); CDP-diacylglycerol--glycerol-3-phosphate 3-phosphatidyltransferase, mitochondrial (Pgs1, Q8BHF7); CDP-diacylglycerol--glycerol-3-phosphate 3-phosphatidyltransferase, mitochondrial (Pgs1, Q8R4R7); Phosphatidylglycerophosphatase and protein-tyrosine phosphatase 1 (Ptpmt1, Q66GT5); Phosphatidylglycerophosphatase and protein-tyrosine phosphatase 1 (Ptpmt1, Q9D622); Glycerol-3-phosphate acyltransferase; Cardiolipin synthase

## Genes in the diagram
Gpam, Crls1

## Metabolites
Coenzyme A; Cytidine monophosphate; Cytidine triphosphate; Dihydroxyacetone phosphate; Glycerol 3-phosphate; Hydrogen Ion; NAD; NADH; PG(16:0/16:0); Phosphate; Pyrophosphate; Tridecanoyl-CoA; Water

## Summary
Cardiolipin (CL) is an important component of the inner mitochondrial membrane where it constitutes about 20% of the total lipid composition. It is essential for the optimal function of numerous enzymes that are involved in mitochondrial energy metabolism (Wikipedia). Cardiolipin biosynthesis occurs mainly in the mitochondria, but there also exists an alternative synthesis route for CDP-diacylglycerol that takes place in the endoplasmic reticulum. This second route may supplement this pathway. All membrane-localized enzymes are coloured dark green in the image. First, dihydroxyacetone phosphate (or glycerone phosphate) from glycolysis is used by the cytosolic enzyme glycerol-3-phosphate dehydrogenase [NAD(+)] to synthesize sn-glycerol 3-phosphate. Second, the mitochondrial outer membrane enzyme glycerol-3-phosphate acyltransferase esterifies an acyl-group to the sn-1 position of sn-glycerol 3-phosphate to form 1-acyl-sn-glycerol 3-phosphate (lysophosphatidic acid or LPA). Third, the enzyme 1-acyl-sn-glycerol-3-phosphate acyltransferase converts LPA into phosphatidic acid (PA or 1,2-diacyl-sn-glycerol 3-phosphate) by esterifying an acyl-group to the sn-2 position of the glycerol backbone. PA is then transferred to the inner mitochondrial membrane to continue cardiolipin synthesis. Fourth, magnesium-dependent phosphatidate cytidylyltransferase catalyzes the conversion of PA into CDP-diacylglycerol. Fifth, CDP-diacylglycerol--glycerol-3-phosphate 3-phosphatidyltransferase synthesizes phosphatidylglycerophosphate (PGP). Sixth, phosphatidylglycerophosphatase and protein-tyrosine phosphatase dephosphorylates PGP to form phosphatidylglycerol (PG). Last, cardiolipin synthase catalyzes the synthesis of cardiolipin by transferring a phosphatidyl group from a second CDP-diacylglycerol to PG. It requires a divalent metal cation cofactor.